terpenoid backbone biosynthesis in an organism or community that the file does not name
Subsystem of Model Exported from COBRA Toolbox (emilpaulitz/PCM), a genome-scale metabolic model of an organism or community that the file does not name. It holds 20 reactions and 19 genes.

- NADP+ + 2-C-Methyl-D-erythritol_4-phosphate <=> NADPH + H+, proton + 1-Deoxy-D-xylulose_5-phosphate in the chloroplast. 1-deoxy-D-xylulose-5-phosphate_isomeroreductase (EC 1.1.1.267), encoded by ATAre_1_5G60470.
- 3 NADPH + 3 H+, proton + Geranylgeranyl_diphosphate => 3 NADP+ + [PR010401] Phytyl_diphosphate in the chloroplast. geranylgeranyl reductase (EC 1.3.1.83), encoded by ATAre_1_1G65690.
- 2 H+, proton + 2 Reduced ferredoxin + [PR0101] 1-Hydroxy-2-methyl-2-butenyl_4-diphosphate => H2O, water + [PR0101] Isopentenyl_diphosphate + 2 Oxidized ferredoxin in the chloroplast. isopentenyl-diphosphate:ferredoxin oxidoreductase (EC 1.17.7.4), encoded by ATAre_1_4G41050.
- [PR0101] Isopentenyl_diphosphate <=> Dimethylallyl_diphosphate in the chloroplast. isopentenyl-diphosphate Delta3-Delta2-isomerase (EC 5.3.3.2), encoded by ATAre_1_3G11830 or ATAre_1_5G24010.
- [PR0101] Isopentenyl_diphosphate + Dimethylallyl_diphosphate => Diphosphate, Pyrophosphate + Geranyl_diphosphate in the chloroplast. dimethylallyltranstransferase_d0 (EC 2.5.1.1), no gene assigned.
- Cytidine triphosphate + H+, proton + 2-C-Methyl-D-erythritol_4-phosphate <=> Diphosphate, Pyrophosphate + 4-Cytidine_5-diphospho-2-C-methyl-D-erythritol in the chloroplast. 2-C-methyl-D-erythritol 4-phosphate cytidylyltransferase (EC 2.7.7.60), encoded by ATAre_1_2G11320.
- [PR0101] Isopentenyl_diphosphate + [PR010301] trans_trans-Farnesyl_diphosphate <=> Diphosphate, Pyrophosphate + Geranylgeranyl_diphosphate in the chloroplast. geranylgeranyl pyrophosphate synthetase d0 (EC 2.5.1.29), encoded by ATAre_1_2G18240 or ATAre_1_3G23470 or ATAre_1_3G23500 or ATAre_1_3G23520 or ATAre_1_3G37900 or ATAre_1_4G43370 or At1g17050 or At1g78510 or (ATAre_1_2G18240 and ATAre_1_4G45000) or (ATAre_1_4G43370 and ATAre_1_4G45000).
- 3 H+, proton + [PR0101] Isopentenyl_diphosphate + Geranylgeranyl_diphosphate => Diphosphate, Pyrophosphate + all-trans-Pentaprenyl diphosphate in the chloroplast. geranylgeranyl-diphosphate:isopentenyl-diphosphate transtransferase (EC 2.5.1.81), no gene assigned. Imported from aragem model, gpr from Uniprot
- 3 H+, proton + 2 [PR0101] Isopentenyl_diphosphate + Geranylgeranyl_diphosphate => 2 Diphosphate, Pyrophosphate + all-trans-Hexaprenyl diphosphate in the chloroplast. geranylgeranyl-diphosphate:isopentenyl-diphosphate transferase (adding 2 isopentenyl units) (EC 2.5.1.82), no gene assigned. Evidence and GPR from Uniprot or BRENDA
- Adenosine 5-triphosphate + 4-Cytidine_5-diphospho-2-C-methyl-D-erythritol => Adenosine 5-diphosphate + H+, proton + 2-Phospho-4-cytidine_5-diphospho-2-C-methyl-D-erythritol in the chloroplast. CDP-ME_kinase (EC 2.7.1.148), encoded by ATAre_1_2G25660.
- 2 H+, proton + 2 Reduced ferredoxin + [PR0101] 1-Hydroxy-2-methyl-2-butenyl_4-diphosphate => H2O, water + 2 Oxidized ferredoxin + Dimethylallyl_diphosphate in the chloroplast. dimethylallyl diphosphate:ferredoxin oxidoreductase (EC 1.17.7.4), encoded by ATAre_1_4G41050.
- Dimethylallyl_diphosphate => Diphosphate, Pyrophosphate + Isoprene in the chloroplast. dimethylallyl-diphosphate diphosphate-lyase (isoprene-forming) (EC 4.2.3.27), no gene assigned. Evidence and GPR from Uniprot or BRENDA
- Pyruvate + H+, proton + Glyceraldehyde 3-phosphate => CO2, carbon dioxide + 1-Deoxy-D-xylulose_5-phosphate in the chloroplast. 1-deoxy-D-xylulose-5-phosphate_synthase (EC 2.2.1.7), encoded by ATAre_1_3G30600 or ATAre_1_4G22700.
- H+, proton + 2 Reduced ferredoxin + 2-C-Methyl-D-erythritol 2 4-cyclodiphosphate => H2O, water + 2 Oxidized ferredoxin + [PR0101] 1-Hydroxy-2-methyl-2-butenyl_4-diphosphate in the chloroplast. (E)-4-hydroxy-3-methylbut-2-enyl-diphosphate synthase (EC 1.17.7.1), no gene assigned.
- 3 H+, proton + 7 [PR0101] Isopentenyl_diphosphate + Geranyl_diphosphate => 7 Diphosphate, Pyrophosphate + all-trans-Nonaprenyl diphosphate in the chloroplast. geranyl-diphosphate:isopentenyl-diphosphate transtransferase (adding 7 isopentenyl units) (EC 2.5.1.84), no gene assigned. Imported from aragem model, gpr from Uniprot
- 3 H+, proton + 3 [PR0101] Isopentenyl_diphosphate + [PR010301] trans_trans-Farnesyl_diphosphate => 3 Diphosphate, Pyrophosphate + all-trans-Hexaprenyl diphosphate in the chloroplast. (2E,6E)-farnesyl-diphosphate:isopentenyl-diphosphate farnesyltranstransferase (adding 3 isopentenyl units) (EC 2.5.1.83), no gene assigned. Evidence and GPR from Uniprot or BRENDA
- 3 H+, proton + 4 [PR0101] Isopentenyl_diphosphate + [PR010301] trans_trans-Farnesyl_diphosphate => 4 Diphosphate, Pyrophosphate + all-trans-Heptaprenyl diphosphate in the chloroplast. (2E,6E)-farnesyl-diphosphate:isopentenyl-diphosphate farnesyltranstransferase (adding 4 isopentenyl units) (EC 2.5.1.30), no gene assigned. Evidence and GPR from Uniprot or BRENDA
- 3 H+, proton + 5 [PR0101] Isopentenyl_diphosphate + [PR010301] trans_trans-Farnesyl_diphosphate => 5 Diphosphate, Pyrophosphate + all-trans-Octaprenyl diphosphate in the chloroplast. (2E,6E)-farnesyl-diphosphate:isopentenyl-diphosphate farnesyltranstransferase (adding 5 isopentenyl units) (EC 2.5.1.90), no gene assigned. Evidence and GPR from Uniprot or BRENDA
- 2-Phospho-4-cytidine_5-diphospho-2-C-methyl-D-erythritol => Cytidine 5-monophosphate + 2-C-Methyl-D-erythritol 2 4-cyclodiphosphate in the chloroplast. 2-Phospho-4-(cytidine 5'-diphospho)-2-C-methyl-D-erythritol CMP-lyase (cyclizing) (EC 4.6.1.12), encoded by ATAre_1_1G55880.
- [PR0101] Isopentenyl_diphosphate + Geranyl_diphosphate => Diphosphate, Pyrophosphate + [PR010301] trans_trans-Farnesyl_diphosphate in the chloroplast. (2E,6E)-farnesyl diphosphate synthase (EC 2.5.1.10), encoded by ATAre_1_3G23470 or ATAre_1_3G23500 or ATAre_1_3G23520 or ATAre_1_3G37900 or (ATAre_1_2G18240 and ATAre_1_4G45000) or (ATAre_1_4G43370 and ATAre_1_4G45000).